Purine metabolism in an organism or community that the file does not name
Subsystem of S71_minglc_871_04-11-2021 (andreas-wagner-uzh/community-assembly-2022), a genome-scale metabolic model of an organism or community that the file does not name. It holds 12 reactions.
The model file names no subsystems; reactions are grouped by the subsystem or pathway that their identifiers have in BiGG, VMH, KEGG or MetaCyc, so a group may be only a fragment of its pathway.

1. Xanthosine-5'-phosphate:ammonia ligase (AMP-forming) (R01230)
   ATP + NH3 + xmp -> PPi + AMP + GMP  (cytosol)

2. P1,P4-Bis(5'-nucleosyl)-tetraphosphate nucleotidohydrolase (R01232)
   GTP + GMP -> H2O + gp4g  (cytosol)

3. guanosine:orthophosphate ribosyltransferase (R02147)
   Phosphate + gsn <-> gua + Ribose 1-phosphate  (cytosol)

4. Guanine aminohydrolase (R01676)
   H2O + gua -> NH3 + xan  (cytosol)

5. ATP pyrophosphohydrolase (R00122)
   H2O + ADP -> Phosphate + AMP  (cytosol)

6. P1,P4-Bis(5'-adenosyl) tetraphosphate nucleotidohydrolase (R00184)
   H2O + AppppA -> ATP + AMP  (cytosol)

7. (S)(+)-Allantoin racemase (R03925)
   (S)-(+)-allantoin <-> (R)-Allantoin  (cytosol)

8. 5'-Inosinate phosphoribohydrolase (R01128)
   H2O + imp <-> ribose-5-phosphate + HYXN  (cytosol)

9. Hypoxanthine:oxygen oxidoreductase (R01769)
   H2O + O2 + HYXN -> H2O2 + xan  (cytosol)

10. Ureidoglycine aminohydrolase (R05554)
   H2O + Ureidoglycine -> NH3 + urdglyc  (cytosol)

11. 1-(5-Phospho-D-ribosyl)-5-amino-4-imidazolecarboxylate carboxy-lyase (R04209)
   5aizc <-> CO2 + air  (cytosol)

12. rxn04457 (R06605)
   5-Hydroxy-2-oxo-4-ureido-2,5-dihydro-1H-imidazole-5-carboxylate -> CO2 + (R)-Allantoin  (cytosol)